bis(guanylyl molybdopterin) cofactor sulfurylation in an organism or community that the file does not name
Subsystem of bin_013 (David-Lee86/min-com-choc), a genome-scale metabolic model of an organism or community that the file does not name. It holds 3 reactions and 1 gene.

1. RXN-21562
   bis(guanylyl molybdopterin) cofactor + a bis(guanylyl molybdopterin) cofactor chaperone -> a [bis(guanylyl molybdopterin) cofactor chaperone]-bis(guanylyl molybdopterin) cofactor  (cytosol)

2. RXN-21550
   a [bis(guanylyl molybdopterin) cofactor chaperone]-bis(guanylyl molybdopterin) cofactor + a [bis(guanylyl molybdopterin) cofactor chaperone]-S-sulfanyl-L-cysteine + a reduced two electron carrier -> a [bis(guanylyl molybdopterin) cofactor chaperone]-L-cysteine + sulfo-bis(guanylyl molybdopterin) cofactor + H2O + an oxidized electron carrier  (cytosol)

3. IscS
   L-cysteine + a [bis(guanylyl molybdopterin) cofactor chaperone]-L-cysteine -> L-alanine + a [bis(guanylyl molybdopterin) cofactor chaperone]-S-sulfanyl-L-cysteine  (cytosol)
   Genes: bin_013_contig16_52473_53687_-